One subsystem of modelKMX_hLF (edkerk/pcSecYeastSpecies), a genome-scale metabolic model of an organism or community that the file does not name: 21476 reactions and 269 genes (part 92 of 103).
The model file names no subsystems; reactions are grouped by the subsystem or pathway that their identifiers have in BiGG, VMH, KEGG or MetaCyc, so a group may be only a fragment of its pathway.

reaction | equation | compartment | EC | gene rule | PMID
symport: beta-D-fructose, H+ [e]<=>[c] | beta-D-fructose [extracellular] + H+ [extracellular] => H+ [cytoplasm] + beta-D-fructose [cytoplasm] | several | - | KLMA_70003 | -
symport: beta-D-fructose, H+ [e]<=>[c] | H+ [cytoplasm] + beta-D-fructose [cytoplasm] => beta-D-fructose [extracellular] + H+ [extracellular] | several | - | KLMA_70003 | -
symport: beta-D-fructose, H+ [e]<=>[c] | beta-D-fructose [extracellular] + H+ [extracellular] => H+ [cytoplasm] + beta-D-fructose [cytoplasm] | several | - | KLMA_80273 | -
symport: beta-D-fructose, H+ [e]<=>[c] | H+ [cytoplasm] + beta-D-fructose [cytoplasm] => beta-D-fructose [extracellular] + H+ [extracellular] | several | - | KLMA_80273 | -
symport: beta-D-fructose, H+ [e]<=>[c] | beta-D-fructose [extracellular] + H+ [extracellular] => H+ [cytoplasm] + beta-D-fructose [cytoplasm] | several | - | KLMA_50360 | -
symport: beta-D-fructose, H+ [e]<=>[c] | H+ [cytoplasm] + beta-D-fructose [cytoplasm] => beta-D-fructose [extracellular] + H+ [extracellular] | several | - | KLMA_50360 | -
symport: beta-D-fructose, H+ [e]<=>[c] | beta-D-fructose [extracellular] + H+ [extracellular] => H+ [cytoplasm] + beta-D-fructose [cytoplasm] | several | - | KLMA_50361 | -
symport: beta-D-fructose, H+ [e]<=>[c] | H+ [cytoplasm] + beta-D-fructose [cytoplasm] => beta-D-fructose [extracellular] + H+ [extracellular] | several | - | KLMA_50361 | -
antiport: beta-D-fructose vs urate [e]<=>[c] | beta-D-fructose [extracellular] + urate [cytoplasm] => beta-D-fructose [cytoplasm] + urate [extracellular] | several | - | KLMA_20402 | -
symport: H+, urate [e]=>[c] | H+ [extracellular] + urate [extracellular] => H+ [cytoplasm] + urate [cytoplasm] | several | - | KLMA_20462 | -
antiport: beta-D-fructose vs urate [e]<=>[c] | beta-D-fructose [extracellular] + urate [cytoplasm] => beta-D-fructose [cytoplasm] + urate [extracellular] | several | - | KLMA_20580 | -
antiport: beta-D-fructose vs urate [e]<=>[c] | beta-D-fructose [cytoplasm] + urate [extracellular] => beta-D-fructose [extracellular] + urate [cytoplasm] | several | - | KLMA_20402 | -
antiport: beta-D-fructose vs urate [e]<=>[c] | beta-D-fructose [extracellular] + urate [cytoplasm] => beta-D-fructose [cytoplasm] + urate [extracellular] | several | - | KLMA_50363 | -
antiport: beta-D-fructose vs urate [e]<=>[c] | beta-D-fructose [cytoplasm] + urate [extracellular] => beta-D-fructose [extracellular] + urate [cytoplasm] | several | - | KLMA_20580 | -
antiport: beta-D-fructose vs urate [e]<=>[c] | beta-D-fructose [extracellular] + urate [cytoplasm] => beta-D-fructose [cytoplasm] + urate [extracellular] | several | - | KLMA_50364 | -
antiport: beta-D-fructose vs urate [e]<=>[c] | beta-D-fructose [cytoplasm] + urate [extracellular] => beta-D-fructose [extracellular] + urate [cytoplasm] | several | - | KLMA_50363 | -
antiport: beta-D-fructose vs urate [e]<=>[c] | beta-D-fructose [extracellular] + urate [cytoplasm] => beta-D-fructose [cytoplasm] + urate [extracellular] | several | - | KLMA_30607 | -
antiport: beta-D-fructose vs urate [e]<=>[c] | beta-D-fructose [cytoplasm] + urate [extracellular] => beta-D-fructose [extracellular] + urate [cytoplasm] | several | - | KLMA_50364 | -
antiport: beta-D-fructose vs urate [e]<=>[c] | beta-D-fructose [extracellular] + urate [cytoplasm] => beta-D-fructose [cytoplasm] + urate [extracellular] | several | - | KLMA_60180 | -
antiport: beta-D-fructose vs urate [e]<=>[c] | beta-D-fructose [cytoplasm] + urate [extracellular] => beta-D-fructose [extracellular] + urate [cytoplasm] | several | - | KLMA_30607 | -
antiport: beta-D-fructose vs urate [e]<=>[c] | beta-D-fructose [extracellular] + urate [cytoplasm] => beta-D-fructose [cytoplasm] + urate [extracellular] | several | - | KLMA_70145 | -
antiport: beta-D-fructose vs urate [e]<=>[c] | beta-D-fructose [cytoplasm] + urate [extracellular] => beta-D-fructose [extracellular] + urate [cytoplasm] | several | - | KLMA_60180 | -
antiport: beta-D-fructose vs urate [e]<=>[c] | beta-D-fructose [extracellular] + urate [cytoplasm] => beta-D-fructose [cytoplasm] + urate [extracellular] | several | - | KLMA_10545 | -
antiport: beta-D-fructose vs urate [e]<=>[c] | beta-D-fructose [cytoplasm] + urate [extracellular] => beta-D-fructose [extracellular] + urate [cytoplasm] | several | - | KLMA_70145 | -
antiport: beta-D-fructose vs urate [e]<=>[c] | beta-D-fructose [extracellular] + urate [cytoplasm] => beta-D-fructose [cytoplasm] + urate [extracellular] | several | - | KLMA_10546 | -
antiport: beta-D-fructose vs urate [e]<=>[c] | beta-D-fructose [cytoplasm] + urate [extracellular] => beta-D-fructose [extracellular] + urate [cytoplasm] | several | - | KLMA_10545 | -
antiport: beta-D-fructose vs urate [e]<=>[c] | beta-D-fructose [extracellular] + urate [cytoplasm] => beta-D-fructose [cytoplasm] + urate [extracellular] | several | - | KLMA_10547 | -
antiport: beta-D-fructose vs urate [e]<=>[c] | beta-D-fructose [cytoplasm] + urate [extracellular] => beta-D-fructose [extracellular] + urate [cytoplasm] | several | - | KLMA_10546 | -
antiport: beta-D-fructose vs urate [e]<=>[c] | beta-D-fructose [extracellular] + urate [cytoplasm] => beta-D-fructose [cytoplasm] + urate [extracellular] | several | - | KLMA_50032 | -
antiport: beta-D-fructose vs urate [e]<=>[c] | beta-D-fructose [cytoplasm] + urate [extracellular] => beta-D-fructose [extracellular] + urate [cytoplasm] | several | - | KLMA_10547 | -
antiport: beta-D-fructose vs urate [e]<=>[c] | beta-D-fructose [extracellular] + urate [cytoplasm] => beta-D-fructose [cytoplasm] + urate [extracellular] | several | - | KLMA_80389 | -
antiport: beta-D-fructose vs urate [e]<=>[c] | beta-D-fructose [cytoplasm] + urate [extracellular] => beta-D-fructose [extracellular] + urate [cytoplasm] | several | - | KLMA_50032 | -
antiport: beta-D-fructose vs urate [e]<=>[c] | beta-D-fructose [extracellular] + urate [cytoplasm] => beta-D-fructose [cytoplasm] + urate [extracellular] | several | - | KLMA_80273 | -
antiport: beta-D-fructose vs urate [e]<=>[c] | beta-D-fructose [cytoplasm] + urate [extracellular] => beta-D-fructose [extracellular] + urate [cytoplasm] | several | - | KLMA_80389 | -
antiport: beta-D-fructose vs urate [e]<=>[c] | beta-D-fructose [extracellular] + urate [cytoplasm] => beta-D-fructose [cytoplasm] + urate [extracellular] | several | - | KLMA_50360 | -
antiport: beta-D-fructose vs urate [e]<=>[c] | beta-D-fructose [cytoplasm] + urate [extracellular] => beta-D-fructose [extracellular] + urate [cytoplasm] | several | - | KLMA_80273 | -
antiport: beta-D-fructose vs urate [e]<=>[c] | beta-D-fructose [extracellular] + urate [cytoplasm] => beta-D-fructose [cytoplasm] + urate [extracellular] | several | - | KLMA_50361 | -
antiport: beta-D-fructose vs urate [e]<=>[c] | beta-D-fructose [cytoplasm] + urate [extracellular] => beta-D-fructose [extracellular] + urate [cytoplasm] | several | - | KLMA_50360 | -
antiport: beta-D-fructose vs urate [e]<=>[c] | beta-D-fructose [extracellular] + urate [cytoplasm] => beta-D-fructose [cytoplasm] + urate [extracellular] | several | - | KLMA_50362 | -
antiport: beta-D-fructose vs urate [e]<=>[c] | beta-D-fructose [cytoplasm] + urate [extracellular] => beta-D-fructose [extracellular] + urate [cytoplasm] | several | - | KLMA_50361 | -
antiport: D-fructose vs urate [e]<=>[c] | D-fructose [extracellular] + urate [cytoplasm] => D-fructose [cytoplasm] + urate [extracellular] | several | - | KLMA_20402 | -
symport: D-fructose, H+ [e]<=>[c] | H+ [cytoplasm] + D-fructose [cytoplasm] => D-fructose [extracellular] + H+ [extracellular] | several | - | KLMA_50362 | -
symport: D-fructose, H+ [e]<=>[c] | D-fructose [extracellular] + H+ [extracellular] => H+ [cytoplasm] + D-fructose [cytoplasm] | several | - | KLMA_50362 | -
symport: D-fructose, H+ [e]<=>[c] | H+ [cytoplasm] + D-fructose [cytoplasm] => D-fructose [extracellular] + H+ [extracellular] | several | - | KLMA_20402 | -
symport: D-fructose, H+ [e]<=>[c] | D-fructose [extracellular] + H+ [extracellular] => H+ [cytoplasm] + D-fructose [cytoplasm] | several | - | KLMA_20402 | -
symport: D-fructose, H+ [e]<=>[c] | H+ [cytoplasm] + D-fructose [cytoplasm] => D-fructose [extracellular] + H+ [extracellular] | several | - | KLMA_20580 | -
symport: D-fructose, H+ [e]<=>[c] | D-fructose [extracellular] + H+ [extracellular] => H+ [cytoplasm] + D-fructose [cytoplasm] | several | - | KLMA_20580 | -
symport: D-fructose, H+ [e]<=>[c] | H+ [cytoplasm] + D-fructose [cytoplasm] => D-fructose [extracellular] + H+ [extracellular] | several | - | KLMA_70050 | -
symport: D-fructose, H+ [e]<=>[c] | D-fructose [extracellular] + H+ [extracellular] => H+ [cytoplasm] + D-fructose [cytoplasm] | several | - | KLMA_70050 | -
symport: D-fructose, H+ [e]<=>[c] | H+ [cytoplasm] + D-fructose [cytoplasm] => D-fructose [extracellular] + H+ [extracellular] | several | - | KLMA_20830 | -
symport: D-fructose, H+ [e]<=>[c] | D-fructose [extracellular] + H+ [extracellular] => H+ [cytoplasm] + D-fructose [cytoplasm] | several | - | KLMA_20830 | -
symport: D-fructose, H+ [e]<=>[c] | H+ [cytoplasm] + D-fructose [cytoplasm] => D-fructose [extracellular] + H+ [extracellular] | several | - | KLMA_30010 | -
symport: D-fructose, H+ [e]<=>[c] | D-fructose [extracellular] + H+ [extracellular] => H+ [cytoplasm] + D-fructose [cytoplasm] | several | - | KLMA_30010 | -
symport: D-fructose, H+ [e]<=>[c] | H+ [cytoplasm] + D-fructose [cytoplasm] => D-fructose [extracellular] + H+ [extracellular] | several | - | KLMA_30728 | -
symport: D-fructose, H+ [e]<=>[c] | D-fructose [extracellular] + H+ [extracellular] => H+ [cytoplasm] + D-fructose [cytoplasm] | several | - | KLMA_30728 | -
symport: D-fructose, H+ [e]<=>[c] | H+ [cytoplasm] + D-fructose [cytoplasm] => D-fructose [extracellular] + H+ [extracellular] | several | - | KLMA_80005 | -
symport: D-fructose, H+ [e]<=>[c] | D-fructose [extracellular] + H+ [extracellular] => H+ [cytoplasm] + D-fructose [cytoplasm] | several | - | KLMA_80005 | -
symport: D-fructose, H+ [e]<=>[c] | H+ [cytoplasm] + D-fructose [cytoplasm] => D-fructose [extracellular] + H+ [extracellular] | several | - | KLMA_20638 | -
symport: D-fructose, H+ [e]<=>[c] | D-fructose [extracellular] + H+ [extracellular] => H+ [cytoplasm] + D-fructose [cytoplasm] | several | - | KLMA_20638 | -
symport: D-fructose, H+ [e]<=>[c] | H+ [cytoplasm] + D-fructose [cytoplasm] => D-fructose [extracellular] + H+ [extracellular] | several | - | KLMA_50363 | -
symport: D-fructose, H+ [e]<=>[c] | D-fructose [extracellular] + H+ [extracellular] => H+ [cytoplasm] + D-fructose [cytoplasm] | several | - | KLMA_50363 | -
symport: D-fructose, H+ [e]<=>[c] | H+ [cytoplasm] + D-fructose [cytoplasm] => D-fructose [extracellular] + H+ [extracellular] | several | - | KLMA_10545 | -
symport: D-fructose, H+ [e]<=>[c] | D-fructose [extracellular] + H+ [extracellular] => H+ [cytoplasm] + D-fructose [cytoplasm] | several | - | KLMA_10545 | -
symport: D-fructose, H+ [e]<=>[c] | H+ [cytoplasm] + D-fructose [cytoplasm] => D-fructose [extracellular] + H+ [extracellular] | several | - | KLMA_50364 | -
symport: D-fructose, H+ [e]<=>[c] | D-fructose [extracellular] + H+ [extracellular] => H+ [cytoplasm] + D-fructose [cytoplasm] | several | - | KLMA_50364 | -
symport: D-fructose, H+ [e]<=>[c] | H+ [cytoplasm] + D-fructose [cytoplasm] => D-fructose [extracellular] + H+ [extracellular] | several | - | KLMA_60507 | -
symport: D-fructose, H+ [e]<=>[c] | D-fructose [extracellular] + H+ [extracellular] => H+ [cytoplasm] + D-fructose [cytoplasm] | several | - | KLMA_60507 | -
symport: D-fructose, H+ [e]<=>[c] | H+ [cytoplasm] + D-fructose [cytoplasm] => D-fructose [extracellular] + H+ [extracellular] | several | - | KLMA_30607 | -
symport: D-fructose, H+ [e]<=>[c] | D-fructose [extracellular] + H+ [extracellular] => H+ [cytoplasm] + D-fructose [cytoplasm] | several | - | KLMA_30607 | -
symport: D-fructose, H+ [e]<=>[c] | H+ [cytoplasm] + D-fructose [cytoplasm] => D-fructose [extracellular] + H+ [extracellular] | several | - | KLMA_60180 | -
symport: D-fructose, H+ [e]<=>[c] | D-fructose [extracellular] + H+ [extracellular] => H+ [cytoplasm] + D-fructose [cytoplasm] | several | - | KLMA_60180 | -
symport: D-fructose, H+ [e]<=>[c] | H+ [cytoplasm] + D-fructose [cytoplasm] => D-fructose [extracellular] + H+ [extracellular] | several | - | KLMA_70145 | -
symport: D-fructose, H+ [e]<=>[c] | D-fructose [extracellular] + H+ [extracellular] => H+ [cytoplasm] + D-fructose [cytoplasm] | several | - | KLMA_70145 | -
symport: D-fructose, H+ [e]<=>[c] | H+ [cytoplasm] + D-fructose [cytoplasm] => D-fructose [extracellular] + H+ [extracellular] | several | - | KLMA_80101 | -
symport: D-fructose, H+ [e]<=>[c] | D-fructose [extracellular] + H+ [extracellular] => H+ [cytoplasm] + D-fructose [cytoplasm] | several | - | KLMA_80101 | -
symport: D-fructose, H+ [e]<=>[c] | H+ [cytoplasm] + D-fructose [cytoplasm] => D-fructose [extracellular] + H+ [extracellular] | several | - | KLMA_10546 | -
symport: D-fructose, H+ [e]<=>[c] | D-fructose [extracellular] + H+ [extracellular] => H+ [cytoplasm] + D-fructose [cytoplasm] | several | - | KLMA_10546 | -
symport: D-fructose, H+ [e]<=>[c] | H+ [cytoplasm] + D-fructose [cytoplasm] => D-fructose [extracellular] + H+ [extracellular] | several | - | KLMA_10547 | -
symport: D-fructose, H+ [e]<=>[c] | D-fructose [extracellular] + H+ [extracellular] => H+ [cytoplasm] + D-fructose [cytoplasm] | several | - | KLMA_10547 | -
symport: D-fructose, H+ [e]<=>[c] | H+ [cytoplasm] + D-fructose [cytoplasm] => D-fructose [extracellular] + H+ [extracellular] | several | - | KLMA_50032 | -
symport: D-fructose, H+ [e]<=>[c] | D-fructose [extracellular] + H+ [extracellular] => H+ [cytoplasm] + D-fructose [cytoplasm] | several | - | KLMA_50032 | -
symport: D-fructose, H+ [e]<=>[c] | H+ [cytoplasm] + D-fructose [cytoplasm] => D-fructose [extracellular] + H+ [extracellular] | several | - | KLMA_80389 | -
symport: D-fructose, H+ [e]<=>[c] | D-fructose [extracellular] + H+ [extracellular] => H+ [cytoplasm] + D-fructose [cytoplasm] | several | - | KLMA_80389 | -
symport: D-fructose, H+ [e]<=>[c] | H+ [cytoplasm] + D-fructose [cytoplasm] => D-fructose [extracellular] + H+ [extracellular] | several | - | KLMA_70003 | -
symport: D-fructose, H+ [e]<=>[c] | D-fructose [extracellular] + H+ [extracellular] => H+ [cytoplasm] + D-fructose [cytoplasm] | several | - | KLMA_70003 | -
symport: D-fructose, H+ [e]<=>[c] | H+ [cytoplasm] + D-fructose [cytoplasm] => D-fructose [extracellular] + H+ [extracellular] | several | - | KLMA_80273 | -
symport: D-fructose, H+ [e]<=>[c] | D-fructose [extracellular] + H+ [extracellular] => H+ [cytoplasm] + D-fructose [cytoplasm] | several | - | KLMA_80273 | -
symport: D-fructose, H+ [e]<=>[c] | H+ [cytoplasm] + D-fructose [cytoplasm] => D-fructose [extracellular] + H+ [extracellular] | several | - | KLMA_50360 | -
symport: D-fructose, H+ [e]<=>[c] | D-fructose [extracellular] + H+ [extracellular] => H+ [cytoplasm] + D-fructose [cytoplasm] | several | - | KLMA_50360 | -
symport: D-fructose, H+ [e]<=>[c] | H+ [cytoplasm] + D-fructose [cytoplasm] => D-fructose [extracellular] + H+ [extracellular] | several | - | KLMA_50361 | -
symport: D-fructose, H+ [e]<=>[c] | D-fructose [extracellular] + H+ [extracellular] => H+ [cytoplasm] + D-fructose [cytoplasm] | several | - | KLMA_50361 | -
antiport: D-fructose vs urate [e]<=>[c] | D-fructose [cytoplasm] + urate [extracellular] => D-fructose [extracellular] + urate [cytoplasm] | several | - | KLMA_20402 | -
antiport: D-fructose vs urate [e]<=>[c] | D-fructose [extracellular] + urate [cytoplasm] => D-fructose [cytoplasm] + urate [extracellular] | several | - | KLMA_20580 | -
antiport: D-fructose vs urate [e]<=>[c] | D-fructose [cytoplasm] + urate [extracellular] => D-fructose [extracellular] + urate [cytoplasm] | several | - | KLMA_20580 | -
antiport: D-fructose vs urate [e]<=>[c] | D-fructose [extracellular] + urate [cytoplasm] => D-fructose [cytoplasm] + urate [extracellular] | several | - | KLMA_50363 | -
antiport: D-fructose vs urate [e]<=>[c] | D-fructose [cytoplasm] + urate [extracellular] => D-fructose [extracellular] + urate [cytoplasm] | several | - | KLMA_50363 | -
antiport: D-fructose vs urate [e]<=>[c] | D-fructose [extracellular] + urate [cytoplasm] => D-fructose [cytoplasm] + urate [extracellular] | several | - | KLMA_50364 | -
antiport: D-fructose vs urate [e]<=>[c] | D-fructose [cytoplasm] + urate [extracellular] => D-fructose [extracellular] + urate [cytoplasm] | several | - | KLMA_50364 | -
antiport: D-fructose vs urate [e]<=>[c] | D-fructose [extracellular] + urate [cytoplasm] => D-fructose [cytoplasm] + urate [extracellular] | several | - | KLMA_30607 | -
antiport: D-fructose vs urate [e]<=>[c] | D-fructose [cytoplasm] + urate [extracellular] => D-fructose [extracellular] + urate [cytoplasm] | several | - | KLMA_30607 | -
antiport: D-fructose vs urate [e]<=>[c] | D-fructose [extracellular] + urate [cytoplasm] => D-fructose [cytoplasm] + urate [extracellular] | several | - | KLMA_60180 | -
antiport: D-fructose vs urate [e]<=>[c] | D-fructose [cytoplasm] + urate [extracellular] => D-fructose [extracellular] + urate [cytoplasm] | several | - | KLMA_60180 | -
antiport: D-fructose vs urate [e]<=>[c] | D-fructose [extracellular] + urate [cytoplasm] => D-fructose [cytoplasm] + urate [extracellular] | several | - | KLMA_70145 | -
antiport: D-fructose vs urate [e]<=>[c] | D-fructose [cytoplasm] + urate [extracellular] => D-fructose [extracellular] + urate [cytoplasm] | several | - | KLMA_70145 | -
antiport: D-fructose vs urate [e]<=>[c] | D-fructose [extracellular] + urate [cytoplasm] => D-fructose [cytoplasm] + urate [extracellular] | several | - | KLMA_10545 | -
antiport: D-fructose vs urate [e]<=>[c] | D-fructose [cytoplasm] + urate [extracellular] => D-fructose [extracellular] + urate [cytoplasm] | several | - | KLMA_10545 | -
antiport: D-fructose vs urate [e]<=>[c] | D-fructose [extracellular] + urate [cytoplasm] => D-fructose [cytoplasm] + urate [extracellular] | several | - | KLMA_10546 | -
antiport: D-fructose vs urate [e]<=>[c] | D-fructose [cytoplasm] + urate [extracellular] => D-fructose [extracellular] + urate [cytoplasm] | several | - | KLMA_10546 | -
antiport: D-fructose vs urate [e]<=>[c] | D-fructose [extracellular] + urate [cytoplasm] => D-fructose [cytoplasm] + urate [extracellular] | several | - | KLMA_10547 | -
antiport: D-fructose vs urate [e]<=>[c] | D-fructose [cytoplasm] + urate [extracellular] => D-fructose [extracellular] + urate [cytoplasm] | several | - | KLMA_10547 | -
antiport: D-fructose vs urate [e]<=>[c] | D-fructose [extracellular] + urate [cytoplasm] => D-fructose [cytoplasm] + urate [extracellular] | several | - | KLMA_50032 | -
antiport: D-fructose vs urate [e]<=>[c] | D-fructose [cytoplasm] + urate [extracellular] => D-fructose [extracellular] + urate [cytoplasm] | several | - | KLMA_50032 | -
antiport: D-fructose vs urate [e]<=>[c] | D-fructose [extracellular] + urate [cytoplasm] => D-fructose [cytoplasm] + urate [extracellular] | several | - | KLMA_80389 | -
antiport: D-fructose vs urate [e]<=>[c] | D-fructose [cytoplasm] + urate [extracellular] => D-fructose [extracellular] + urate [cytoplasm] | several | - | KLMA_80389 | -
antiport: D-fructose vs urate [e]<=>[c] | D-fructose [extracellular] + urate [cytoplasm] => D-fructose [cytoplasm] + urate [extracellular] | several | - | KLMA_80273 | -
antiport: D-fructose vs urate [e]<=>[c] | D-fructose [cytoplasm] + urate [extracellular] => D-fructose [extracellular] + urate [cytoplasm] | several | - | KLMA_80273 | -
antiport: D-fructose vs urate [e]<=>[c] | D-fructose [extracellular] + urate [cytoplasm] => D-fructose [cytoplasm] + urate [extracellular] | several | - | KLMA_50360 | -
antiport: D-fructose vs urate [e]<=>[c] | D-fructose [cytoplasm] + urate [extracellular] => D-fructose [extracellular] + urate [cytoplasm] | several | - | KLMA_50360 | -
antiport: D-fructose vs urate [e]<=>[c] | D-fructose [extracellular] + urate [cytoplasm] => D-fructose [cytoplasm] + urate [extracellular] | several | - | KLMA_50361 | -
antiport: D-fructose vs urate [e]<=>[c] | D-fructose [cytoplasm] + urate [extracellular] => D-fructose [extracellular] + urate [cytoplasm] | several | - | KLMA_50361 | -
antiport: D-fructose vs urate [e]<=>[c] | D-fructose [extracellular] + urate [cytoplasm] => D-fructose [cytoplasm] + urate [extracellular] | several | - | KLMA_50362 | -
antiport: D-fructose vs urate [e]<=>[c] | D-fructose [cytoplasm] + urate [extracellular] => D-fructose [extracellular] + urate [cytoplasm] | several | - | KLMA_50362 | -
diffusion: D-fructose [e]<=>[c] | D-fructose [extracellular] => D-fructose [cytoplasm] | several | - | KLMA_50362 | -
diffusion: D-fructose [e]<=>[c] | D-fructose [cytoplasm] => D-fructose [extracellular] | several | - | KLMA_50362 | -
diffusion: D-fructose [e]<=>[c] | D-fructose [extracellular] => D-fructose [cytoplasm] | several | - | KLMA_20402 | -
diffusion: D-fructose [e]<=>[c] | D-fructose [cytoplasm] => D-fructose [extracellular] | several | - | KLMA_20402 | -
diffusion: D-fructose [e]<=>[c] | D-fructose [extracellular] => D-fructose [cytoplasm] | several | - | KLMA_20580 | -
diffusion: D-fructose [e]<=>[c] | D-fructose [cytoplasm] => D-fructose [extracellular] | several | - | KLMA_20580 | -
diffusion: D-fructose [e]<=>[c] | D-fructose [extracellular] => D-fructose [cytoplasm] | several | - | KLMA_70050 | -
diffusion: D-fructose [e]<=>[c] | D-fructose [cytoplasm] => D-fructose [extracellular] | several | - | KLMA_70050 | -
diffusion: D-fructose [e]<=>[c] | D-fructose [extracellular] => D-fructose [cytoplasm] | several | - | KLMA_20830 | -
diffusion: D-fructose [e]<=>[c] | D-fructose [cytoplasm] => D-fructose [extracellular] | several | - | KLMA_20830 | -
diffusion: D-fructose [e]<=>[c] | D-fructose [extracellular] => D-fructose [cytoplasm] | several | - | KLMA_30010 | -
diffusion: D-fructose [e]<=>[c] | D-fructose [cytoplasm] => D-fructose [extracellular] | several | - | KLMA_30010 | -
diffusion: D-fructose [e]<=>[c] | D-fructose [extracellular] => D-fructose [cytoplasm] | several | - | KLMA_30728 | -
diffusion: D-fructose [e]<=>[c] | D-fructose [cytoplasm] => D-fructose [extracellular] | several | - | KLMA_30728 | -
diffusion: D-fructose [e]<=>[c] | D-fructose [extracellular] => D-fructose [cytoplasm] | several | - | KLMA_80005 | -
diffusion: D-fructose [e]<=>[c] | D-fructose [cytoplasm] => D-fructose [extracellular] | several | - | KLMA_80005 | -
diffusion: D-fructose [e]<=>[c] | D-fructose [extracellular] => D-fructose [cytoplasm] | several | - | KLMA_20638 | -
diffusion: D-fructose [e]<=>[c] | D-fructose [cytoplasm] => D-fructose [extracellular] | several | - | KLMA_20638 | -
diffusion: D-fructose [e]<=>[c] | D-fructose [extracellular] => D-fructose [cytoplasm] | several | - | KLMA_50363 | -
diffusion: D-fructose [e]<=>[c] | D-fructose [cytoplasm] => D-fructose [extracellular] | several | - | KLMA_50363 | -
diffusion: D-fructose [e]<=>[c] | D-fructose [extracellular] => D-fructose [cytoplasm] | several | - | KLMA_10545 | -
diffusion: D-fructose [e]<=>[c] | D-fructose [cytoplasm] => D-fructose [extracellular] | several | - | KLMA_10545 | -
diffusion: D-fructose [e]<=>[c] | D-fructose [extracellular] => D-fructose [cytoplasm] | several | - | KLMA_50364 | -
diffusion: D-fructose [e]<=>[c] | D-fructose [cytoplasm] => D-fructose [extracellular] | several | - | KLMA_50364 | -
diffusion: D-fructose [e]<=>[c] | D-fructose [extracellular] => D-fructose [cytoplasm] | several | - | KLMA_60507 | -
diffusion: D-fructose [e]<=>[c] | D-fructose [cytoplasm] => D-fructose [extracellular] | several | - | KLMA_60507 | -
diffusion: D-fructose [e]<=>[c] | D-fructose [extracellular] => D-fructose [cytoplasm] | several | - | KLMA_30607 | -
diffusion: D-fructose [e]<=>[c] | D-fructose [cytoplasm] => D-fructose [extracellular] | several | - | KLMA_30607 | -
diffusion: D-fructose [e]<=>[c] | D-fructose [extracellular] => D-fructose [cytoplasm] | several | - | KLMA_60180 | -
diffusion: D-fructose [e]<=>[c] | D-fructose [cytoplasm] => D-fructose [extracellular] | several | - | KLMA_60180 | -
diffusion: D-fructose [e]<=>[c] | D-fructose [extracellular] => D-fructose [cytoplasm] | several | - | KLMA_40096 | -
diffusion: D-fructose [e]<=>[c] | D-fructose [cytoplasm] => D-fructose [extracellular] | several | - | KLMA_40096 | -
diffusion: D-fructose [e]<=>[c] | D-fructose [extracellular] => D-fructose [cytoplasm] | several | - | KLMA_20544 | -
diffusion: D-fructose [e]<=>[c] | D-fructose [cytoplasm] => D-fructose [extracellular] | several | - | KLMA_20544 | -
diffusion: D-fructose [e]<=>[c] | D-fructose [extracellular] => D-fructose [cytoplasm] | several | - | KLMA_70145 | -
diffusion: D-fructose [e]<=>[c] | D-fructose [cytoplasm] => D-fructose [extracellular] | several | - | KLMA_70145 | -
diffusion: D-fructose [e]<=>[c] | D-fructose [extracellular] => D-fructose [cytoplasm] | several | - | KLMA_80101 | -
diffusion: D-fructose [e]<=>[c] | D-fructose [cytoplasm] => D-fructose [extracellular] | several | - | KLMA_80101 | -
diffusion: D-fructose [e]<=>[c] | D-fructose [extracellular] => D-fructose [cytoplasm] | several | - | KLMA_10546 | -
diffusion: D-fructose [e]<=>[c] | D-fructose [cytoplasm] => D-fructose [extracellular] | several | - | KLMA_10546 | -
diffusion: D-fructose [e]<=>[c] | D-fructose [extracellular] => D-fructose [cytoplasm] | several | - | KLMA_10547 | -
diffusion: D-fructose [e]<=>[c] | D-fructose [cytoplasm] => D-fructose [extracellular] | several | - | KLMA_10547 | -
diffusion: D-fructose [e]<=>[c] | D-fructose [extracellular] => D-fructose [cytoplasm] | several | - | KLMA_50032 | -
diffusion: D-fructose [e]<=>[c] | D-fructose [cytoplasm] => D-fructose [extracellular] | several | - | KLMA_50032 | -
diffusion: D-fructose [e]<=>[c] | D-fructose [extracellular] => D-fructose [cytoplasm] | several | - | KLMA_80389 | -
diffusion: D-fructose [e]<=>[c] | D-fructose [cytoplasm] => D-fructose [extracellular] | several | - | KLMA_80389 | -
diffusion: D-fructose [e]<=>[c] | D-fructose [extracellular] => D-fructose [cytoplasm] | several | - | KLMA_70003 | -
diffusion: D-fructose [e]<=>[c] | D-fructose [cytoplasm] => D-fructose [extracellular] | several | - | KLMA_70003 | -
diffusion: D-fructose [e]<=>[c] | D-fructose [extracellular] => D-fructose [cytoplasm] | several | - | KLMA_80273 | -
diffusion: D-fructose [e]<=>[c] | D-fructose [cytoplasm] => D-fructose [extracellular] | several | - | KLMA_80273 | -
diffusion: D-fructose [e]<=>[c] | D-fructose [extracellular] => D-fructose [cytoplasm] | several | - | KLMA_50360 | -
diffusion: D-fructose [e]<=>[c] | D-fructose [cytoplasm] => D-fructose [extracellular] | several | - | KLMA_50360 | -
diffusion: D-fructose [e]<=>[c] | D-fructose [extracellular] => D-fructose [cytoplasm] | several | - | KLMA_50361 | -
diffusion: D-fructose [e]<=>[c] | D-fructose [cytoplasm] => D-fructose [extracellular] | several | - | KLMA_50361 | -
diffusion: urate [e]<=>[c] | urate [cytoplasm] => urate [extracellular] | several | - | KLMA_20691 | -
antiport: beta-D-fructose vs urate [e]<=>[c] | beta-D-fructose [cytoplasm] + urate [extracellular] => beta-D-fructose [extracellular] + urate [cytoplasm] | several | - | KLMA_50362 | -
diffusion: urate [e]<=>[c] | urate [cytoplasm] => urate [extracellular] | several | - | KLMA_60040 | -
diffusion: urate [e]<=>[c] | urate [extracellular] => urate [cytoplasm] | several | - | KLMA_20691 | -
diffusion: urate [e]<=>[c] | urate [cytoplasm] => urate [extracellular] | several | - | KLMA_20459 | -
diffusion: urate [e]<=>[c] | urate [extracellular] => urate [cytoplasm] | several | - | KLMA_60040 | -
diffusion: urate [e]<=>[c] | urate [cytoplasm] => urate [extracellular] | several | - | KLMA_80367 | -
diffusion: urate [e]<=>[c] | urate [extracellular] => urate [cytoplasm] | several | - | KLMA_20459 | -
diffusion: urate [e]<=>[c] | urate [cytoplasm] => urate [extracellular] | several | - | KLMA_50592 | -
diffusion: urate [e]<=>[c] | urate [extracellular] => urate [cytoplasm] | several | - | KLMA_80367 | -
diffusion: urate [e]<=>[c] | urate [cytoplasm] => urate [extracellular] | several | - | KLMA_10712 | -
diffusion: urate [e]<=>[c] | urate [extracellular] => urate [cytoplasm] | several | - | KLMA_50592 | -
diffusion: urate [e]<=>[c] | urate [cytoplasm] => urate [extracellular] | several | - | KLMA_50274 | -
diffusion: urate [e]<=>[c] | urate [extracellular] => urate [cytoplasm] | several | - | KLMA_10712 | -
diffusion: urate [e]<=>[c] | urate [extracellular] => urate [cytoplasm] | several | - | KLMA_50274 | -
diffusion: beta-D-fructose [e]<=>[c] | beta-D-fructose [extracellular] => beta-D-fructose [cytoplasm] | several | - | KLMA_50362 | -
diffusion: beta-D-fructose [e]<=>[c] | beta-D-fructose [cytoplasm] => beta-D-fructose [extracellular] | several | - | KLMA_50362 | -
diffusion: beta-D-fructose [e]<=>[c] | beta-D-fructose [extracellular] => beta-D-fructose [cytoplasm] | several | - | KLMA_20402 | -
diffusion: beta-D-fructose [e]<=>[c] | beta-D-fructose [cytoplasm] => beta-D-fructose [extracellular] | several | - | KLMA_20402 | -
diffusion: beta-D-fructose [e]<=>[c] | beta-D-fructose [extracellular] => beta-D-fructose [cytoplasm] | several | - | KLMA_20580 | -
diffusion: beta-D-fructose [e]<=>[c] | beta-D-fructose [cytoplasm] => beta-D-fructose [extracellular] | several | - | KLMA_20580 | -
diffusion: beta-D-fructose [e]<=>[c] | beta-D-fructose [extracellular] => beta-D-fructose [cytoplasm] | several | - | KLMA_70050 | -
diffusion: beta-D-fructose [e]<=>[c] | beta-D-fructose [cytoplasm] => beta-D-fructose [extracellular] | several | - | KLMA_70050 | -
diffusion: beta-D-fructose [e]<=>[c] | beta-D-fructose [extracellular] => beta-D-fructose [cytoplasm] | several | - | KLMA_20830 | -
diffusion: beta-D-fructose [e]<=>[c] | beta-D-fructose [cytoplasm] => beta-D-fructose [extracellular] | several | - | KLMA_20830 | -
diffusion: beta-D-fructose [e]<=>[c] | beta-D-fructose [extracellular] => beta-D-fructose [cytoplasm] | several | - | KLMA_30010 | -
diffusion: beta-D-fructose [e]<=>[c] | beta-D-fructose [cytoplasm] => beta-D-fructose [extracellular] | several | - | KLMA_30010 | -
diffusion: beta-D-fructose [e]<=>[c] | beta-D-fructose [extracellular] => beta-D-fructose [cytoplasm] | several | - | KLMA_30728 | -
diffusion: beta-D-fructose [e]<=>[c] | beta-D-fructose [cytoplasm] => beta-D-fructose [extracellular] | several | - | KLMA_30728 | -
diffusion: beta-D-fructose [e]<=>[c] | beta-D-fructose [extracellular] => beta-D-fructose [cytoplasm] | several | - | KLMA_80005 | -
diffusion: beta-D-fructose [e]<=>[c] | beta-D-fructose [cytoplasm] => beta-D-fructose [extracellular] | several | - | KLMA_80005 | -
diffusion: beta-D-fructose [e]<=>[c] | beta-D-fructose [extracellular] => beta-D-fructose [cytoplasm] | several | - | KLMA_20638 | -
diffusion: beta-D-fructose [e]<=>[c] | beta-D-fructose [cytoplasm] => beta-D-fructose [extracellular] | several | - | KLMA_20638 | -
diffusion: beta-D-fructose [e]<=>[c] | beta-D-fructose [extracellular] => beta-D-fructose [cytoplasm] | several | - | KLMA_50363 | -
diffusion: beta-D-fructose [e]<=>[c] | beta-D-fructose [cytoplasm] => beta-D-fructose [extracellular] | several | - | KLMA_50363 | -
diffusion: beta-D-fructose [e]<=>[c] | beta-D-fructose [extracellular] => beta-D-fructose [cytoplasm] | several | - | KLMA_10545 | -
diffusion: beta-D-fructose [e]<=>[c] | beta-D-fructose [cytoplasm] => beta-D-fructose [extracellular] | several | - | KLMA_10545 | -
diffusion: beta-D-fructose [e]<=>[c] | beta-D-fructose [extracellular] => beta-D-fructose [cytoplasm] | several | - | KLMA_50364 | -
diffusion: beta-D-fructose [e]<=>[c] | beta-D-fructose [cytoplasm] => beta-D-fructose [extracellular] | several | - | KLMA_50364 | -
diffusion: beta-D-fructose [e]<=>[c] | beta-D-fructose [extracellular] => beta-D-fructose [cytoplasm] | several | - | KLMA_60507 | -
diffusion: beta-D-fructose [e]<=>[c] | beta-D-fructose [cytoplasm] => beta-D-fructose [extracellular] | several | - | KLMA_60507 | -
diffusion: beta-D-fructose [e]<=>[c] | beta-D-fructose [extracellular] => beta-D-fructose [cytoplasm] | several | - | KLMA_30607 | -
diffusion: beta-D-fructose [e]<=>[c] | beta-D-fructose [cytoplasm] => beta-D-fructose [extracellular] | several | - | KLMA_30607 | -
diffusion: beta-D-fructose [e]<=>[c] | beta-D-fructose [extracellular] => beta-D-fructose [cytoplasm] | several | - | KLMA_60180 | -
diffusion: beta-D-fructose [e]<=>[c] | beta-D-fructose [cytoplasm] => beta-D-fructose [extracellular] | several | - | KLMA_60180 | -
diffusion: beta-D-fructose [e]<=>[c] | beta-D-fructose [extracellular] => beta-D-fructose [cytoplasm] | several | - | KLMA_40096 | -
diffusion: beta-D-fructose [e]<=>[c] | beta-D-fructose [cytoplasm] => beta-D-fructose [extracellular] | several | - | KLMA_40096 | -
diffusion: beta-D-fructose [e]<=>[c] | beta-D-fructose [extracellular] => beta-D-fructose [cytoplasm] | several | - | KLMA_20544 | -
diffusion: beta-D-fructose [e]<=>[c] | beta-D-fructose [cytoplasm] => beta-D-fructose [extracellular] | several | - | KLMA_20544 | -
diffusion: beta-D-fructose [e]<=>[c] | beta-D-fructose [extracellular] => beta-D-fructose [cytoplasm] | several | - | KLMA_70145 | -
diffusion: beta-D-fructose [e]<=>[c] | beta-D-fructose [cytoplasm] => beta-D-fructose [extracellular] | several | - | KLMA_70145 | -
diffusion: beta-D-fructose [e]<=>[c] | beta-D-fructose [extracellular] => beta-D-fructose [cytoplasm] | several | - | KLMA_80101 | -
diffusion: beta-D-fructose [e]<=>[c] | beta-D-fructose [cytoplasm] => beta-D-fructose [extracellular] | several | - | KLMA_80101 | -
diffusion: beta-D-fructose [e]<=>[c] | beta-D-fructose [extracellular] => beta-D-fructose [cytoplasm] | several | - | KLMA_10546 | -
diffusion: beta-D-fructose [e]<=>[c] | beta-D-fructose [cytoplasm] => beta-D-fructose [extracellular] | several | - | KLMA_10546 | -
diffusion: beta-D-fructose [e]<=>[c] | beta-D-fructose [extracellular] => beta-D-fructose [cytoplasm] | several | - | KLMA_10547 | -
diffusion: beta-D-fructose [e]<=>[c] | beta-D-fructose [cytoplasm] => beta-D-fructose [extracellular] | several | - | KLMA_10547 | -
diffusion: beta-D-fructose [e]<=>[c] | beta-D-fructose [extracellular] => beta-D-fructose [cytoplasm] | several | - | KLMA_50032 | -
diffusion: beta-D-fructose [e]<=>[c] | beta-D-fructose [cytoplasm] => beta-D-fructose [extracellular] | several | - | KLMA_50032 | -
diffusion: beta-D-fructose [e]<=>[c] | beta-D-fructose [extracellular] => beta-D-fructose [cytoplasm] | several | - | KLMA_80389 | -
diffusion: beta-D-fructose [e]<=>[c] | beta-D-fructose [cytoplasm] => beta-D-fructose [extracellular] | several | - | KLMA_80389 | -
diffusion: beta-D-fructose [e]<=>[c] | beta-D-fructose [extracellular] => beta-D-fructose [cytoplasm] | several | - | KLMA_70003 | -
diffusion: beta-D-fructose [e]<=>[c] | beta-D-fructose [cytoplasm] => beta-D-fructose [extracellular] | several | - | KLMA_70003 | -
diffusion: beta-D-fructose [e]<=>[c] | beta-D-fructose [extracellular] => beta-D-fructose [cytoplasm] | several | - | KLMA_80273 | -
diffusion: beta-D-fructose [e]<=>[c] | beta-D-fructose [cytoplasm] => beta-D-fructose [extracellular] | several | - | KLMA_80273 | -
diffusion: beta-D-fructose [e]<=>[c] | beta-D-fructose [extracellular] => beta-D-fructose [cytoplasm] | several | - | KLMA_50360 | -
diffusion: beta-D-fructose [e]<=>[c] | beta-D-fructose [cytoplasm] => beta-D-fructose [extracellular] | several | - | KLMA_50360 | -
diffusion: beta-D-fructose [e]<=>[c] | beta-D-fructose [extracellular] => beta-D-fructose [cytoplasm] | several | - | KLMA_50361 | -
diffusion: beta-D-fructose [e]<=>[c] | beta-D-fructose [cytoplasm] => beta-D-fructose [extracellular] | several | - | KLMA_50361 | -
symport: beta-D-glucose, H+ [e]<=>[c] | H+ [extracellular] + beta-D-glucose [extracellular] => H+ [cytoplasm] + beta-D-glucose [cytoplasm] | several | - | KLMA_50362 | -
symport: beta-D-glucose, H+ [e]<=>[c] | H+ [cytoplasm] + beta-D-glucose [cytoplasm] => H+ [extracellular] + beta-D-glucose [extracellular] | several | - | KLMA_50362 | -
symport: beta-D-glucose, H+ [e]<=>[c] | H+ [extracellular] + beta-D-glucose [extracellular] => H+ [cytoplasm] + beta-D-glucose [cytoplasm] | several | - | KLMA_20402 | -
symport: beta-D-glucose, H+ [e]<=>[c] | H+ [cytoplasm] + beta-D-glucose [cytoplasm] => H+ [extracellular] + beta-D-glucose [extracellular] | several | - | KLMA_20402 | -
symport: beta-D-glucose, H+ [e]<=>[c] | H+ [extracellular] + beta-D-glucose [extracellular] => H+ [cytoplasm] + beta-D-glucose [cytoplasm] | several | - | KLMA_20580 | -
symport: beta-D-glucose, H+ [e]<=>[c] | H+ [cytoplasm] + beta-D-glucose [cytoplasm] => H+ [extracellular] + beta-D-glucose [extracellular] | several | - | KLMA_20580 | -
symport: beta-D-glucose, H+ [e]<=>[c] | H+ [extracellular] + beta-D-glucose [extracellular] => H+ [cytoplasm] + beta-D-glucose [cytoplasm] | several | - | KLMA_70050 | -
symport: beta-D-glucose, H+ [e]<=>[c] | H+ [cytoplasm] + beta-D-glucose [cytoplasm] => H+ [extracellular] + beta-D-glucose [extracellular] | several | - | KLMA_70050 | -
symport: beta-D-glucose, H+ [e]<=>[c] | H+ [extracellular] + beta-D-glucose [extracellular] => H+ [cytoplasm] + beta-D-glucose [cytoplasm] | several | - | KLMA_20830 | -
symport: beta-D-glucose, H+ [e]<=>[c] | H+ [cytoplasm] + beta-D-glucose [cytoplasm] => H+ [extracellular] + beta-D-glucose [extracellular] | several | - | KLMA_20830 | -
symport: beta-D-glucose, H+ [e]<=>[c] | H+ [extracellular] + beta-D-glucose [extracellular] => H+ [cytoplasm] + beta-D-glucose [cytoplasm] | several | - | KLMA_30010 | -
symport: beta-D-glucose, H+ [e]<=>[c] | H+ [cytoplasm] + beta-D-glucose [cytoplasm] => H+ [extracellular] + beta-D-glucose [extracellular] | several | - | KLMA_30010 | -
symport: beta-D-glucose, H+ [e]<=>[c] | H+ [extracellular] + beta-D-glucose [extracellular] => H+ [cytoplasm] + beta-D-glucose [cytoplasm] | several | - | KLMA_30728 | -

Subsystem: Transport